Methionine Metabolism in an organism or community that the file does not name
Subsystem of iECS88_1305 (pascalaldo/bigg_models_data), a genome-scale metabolic model of an organism or community that the file does not name. It holds 14 reactions and 13 genes.
The model file names no subsystems; reactions are grouped by the subsystem or pathway that their identifiers have in BiGG, VMH, KEGG or MetaCyc, so a group may be only a fragment of its pathway.

- S-Adenosyl-L-homocysteine + H2O → Adenine + S-Ribosyl-L-homocysteine in the cytosol. S-adenosylhomocysteine nucleosidase (EC 3.2.2.9), encoded by ECS88_0170.
- S-Ribosyl-L-homocysteine → 4,5-dihydroxy-2,3-pentanedione + L-Homocysteine in the cytosol. S-ribosylhomocysteine cleavage enzyme (EC 4.4.1.21), encoded by ECS88_2954.
- 4,5-dihydroxy-2,3-pentanedione → (2R,4S)-2-methyl-2,4-dihydroxydihydrofuran-3-one in the cytosol. 4,5-dihydroxy-2,3-pentanedione cyclization (spontaneous), spontaneous (no gene).
- H2O + (2R,4S)-2-methyl-2,4-dihydroxydihydrofuran-3-one → (2R,4S)-2-methyl-2,3,3,4-tetrahydroxytetrahydrofuran in the cytosol. (2R,4S)-2-methyl-2,3,3,4-tetrahydroxytetrahydrofuran synthesis (spontaneous), spontaneous (no gene).
- 4,5-dihydroxy-2,3-pentanedione → H2O + 4-hydroxy-5-methyl-3-2H-furanone in the cytosol. 4 5 dihydroxy 2 3 pentanedione cyclization spontaneous, spontaneous (no gene).
- 5-Methyltetrahydrofolate + L-Homocysteine → H+ + L-Methionine + 5,6,7,8-Tetrahydrofolate in the cytosol. methionine synthase (EC 2.1.1.13), encoded by ECS88_4483 or ECS88_4257.
- ATP + H2O + L-Methionine → S-Adenosyl-L-methionine + Phosphate + Diphosphate in the cytosol. methionine adenosyltransferase (EC 2.5.1.6), encoded by ECS88_3224.
- Hydrogen peroxide + L-Methionine → H2O + L-Methionine Sulfoxide in the cytosol. methionine oxidation (spontaneous), spontaneous (no gene).
- L-Methionine Sulfoxide + Reduced thioredoxin → H2O + L-Methionine + Oxidized thioredoxin in the cytosol. L-methionine-S-oxide reductase (EC 1.8.4.13, 1.8.4.14), encoded by (ECS88_4812 and ECS88_2757) or (ECS88_4812 and ECS88_4203).
- Hydrogen peroxide + L-Methionine → H2O + L-methionine-R-sulfoxide in the cytosol. methionine oxidation 2 (spontaneous), spontaneous (no gene).
- L-methionine-R-sulfoxide + Reduced thioredoxin → H2O + L-Methionine + Oxidized thioredoxin in the cytosol. L-methionine-R-sulfoxide reductase (EC 1.8.4.14), encoded by (ECS88_1831 and ECS88_2757) or (ECS88_1831 and ECS88_4203).
- L-Homoserine + Succinyl-CoA → CoA + O-Succinyl-L-homoserine in the cytosol. homoserine O-succinyltransferase (EC 2.3.1.46), encoded by ECS88_4478.
- L-Cysteine + O-Succinyl-L-homoserine → L-Cystathionine + H+ + Succinate in the cytosol. O-succinylhomoserine lyase (L-cysteine) (EC 2.5.1.48), encoded by ECS88_4390.
- L-Cystathionine + H2O → L-Homocysteine + Ammonium + Pyruvate in the cytosol. cystathionine b-lyase (EC 4.4.1.8), encoded by ECS88_1669 or ECS88_3388.